One subsystem of 1357_or_mb1_mdr_rdr_dp_mb2_lib_bz_fix (JorgeAEP/JorgeEspejel_MasterThesis), a genome-scale metabolic model of an organism or community that the file does not name: 4 reactions and 1 gene.
The model file names no subsystems; reactions are grouped by the subsystem or pathway that their identifiers have in BiGG, VMH, KEGG or MetaCyc, so a group may be only a fragment of its pathway.

1. Cadmium  Cd2  transport out via proton antiport  cytosolexternal
   Cadmium [cytosol] + H+ [periplasm] -> Cadmium [extracellular space] + H+ [cytosol]
   Genes: DGOLGJ_04605

2. Cadmium  Cd2  transport out via proton antiport  periplasmexternal
   Cadmium [periplasm] + H+ [periplasm] -> Cadmium [extracellular space] + H+ [cytosol]
   Genes: DGOLGJ_04605

3. Zinc  Zn2  transport out via proton antiport  cytosolexternal
   H+ [periplasm] + Zinc [cytosol] -> H+ [cytosol] + Zinc [extracellular space]
   Genes: DGOLGJ_04605

4. Zinc  Zn2  transport out via proton antiport  periplasmexternal
   H+ [periplasm] + Zinc [periplasm] -> H+ [cytosol] + Zinc [extracellular space]
   Genes: DGOLGJ_04605

Subsystem: Heavy Metal Tolerance